Propanoate metabolism in an organism or community that the file does not name
Subsystem of iPB890 (Fxe/biomodels), a genome-scale metabolic model of an organism or community that the file does not name. It holds 9 reactions and 18 genes.

1. arginine/ornithine antiporter (RR08615), EC 4.1.3.30
   L-Arginine [extracellular] + L-Ornithine [cytoplasm] <-> L-Ornithine [extracellular] + L-Arginine [cytoplasm]
   Genes: PST0677 or PST3977

2. D-Mannitol:NAD+ 2-oxidoreductase (RR00535), EC 6.2.1.1
   Mannitol + NAD+ <-> H+ + D-Fructose + NADH  (cytoplasm)
   Genes: PST2194

3. 3-Phospho-D-glycerate:NAD+ 2-oxidoreductase (RR03676), EC 6.2.1.1
   3-Phospho-D-glycerate + NAD+ <-> H+ + 3-Phosphonooxypyruvate + NADH  (cytoplasm)
   Genes: PST0398

4. NADPH:NAD+ oxidoreductase (RR00079), EC 4.2.1.3
   NADPH + NAD+ <-> NADP+ + NADH  (cytoplasm)
   Genes: PST2647 or PST0122 and PST0123 and PST0124

5. Decanoyl-[acyl-carrier-protein]:malonyl-CoA C-acyltransferase(decarboxylating, oxoacyl- and enoyl-reducing and thioester-hydrolysing) (IR09638), EC 1.2.1.-
   trans-Dec-2-enoyl-[acyl-carrier-protein] + H+ + NADH -> Decanoyl-[acyl-carrier-protein] + NAD+  (cytoplasm)
   Genes: PST0688 or PST2262

6. L-lysine transport via ABC system (IR08755), EC 2.3.1.8
   L-Lysine [extracellular] + H2O [cytoplasm] + ATP [cytoplasm] -> ADP [cytoplasm] + L-Lysine [cytoplasm] + Orthophosphate [cytoplasm] + H+ [cytoplasm]
   Genes: PST4103 and PST4104 and PST4106 or PST4103 and PST4104 and PST4105

7. 2-Methylcitrate oxaloacetate-lyase (R) (IR04962), EC 2.3.3.5
   Oxaloacetate + Propanoyl-CoA + H2O -> H+ + CoA + 2-Methylcitrate  (cytoplasm)
   Genes: PST2035

8. 2-Propyn-1-ol oxidoreductase (IR08557), EC 1.1.2.8
   2-Propyn-1-ol + PQQ -> PQQH2 + 2-Propyn-1-al  (cytoplasm)
   Genes: PST2265 or PST2270

9. 1-Aminocyclopropane-1-carboxylate endolyase (deaminating) (RR00643), EC 3.5.99.7
   H2O + 1-Aminocyclopropane-1-carboxylate <-> NH4+ + 2-Oxobutanoate  (cytoplasm)
   Genes: PST1815